Organism: Homo sapiens
Category: Metabolite Pathway / Metabolic

## Summary
A triglyceride (TG, triacylglycerol, TAG, or triacylglyceride) is an ester derived from glycerol and three fatty acids. Triglycerides are the main constituents of body fat in humans and other animals, as well as vegetable fat. They are also present in the blood to enable the bidirectional transference of adipose fat and blood glucose from the liver, and are a major component of human skin oils. (Wikipedia) De novo biosynthesis of triglycerides is also known as the phosphatidic acid pathway, and it is mainly associated with the liver and adipose tissue. All membrane-localized enzymes are coloured dark green in the image. First, dihydroxyacetone phosphate (or glycerone phosphate) from glycolysis is used by the cytosolic enzyme glycerol-3-phosphate dehydrogenase [NAD(+)] to synthesize sn-glycerol 3-phosphate. Second, the mitochondrial outer membrane enzyme glycerol-3-phosphate acyltransferase esterifies an acyl-group to the sn-1 position of sn-glycerol 3-phosphate to form 1-acyl-sn-glycerol 3-phosphate (lysophosphatidic acid or LPA). The next three steps are localized to the endoplasmic reticulum membrane. The enzyme 1-acyl-sn-glycerol-3-phosphate acyltransferase converts LPA into phosphatidic acid (1,2-diacyl-sn-glycerol 3-phosphate) by esterifying an acyl-group to the sn-2 position of the glycerol backbone. Next, magnesium-dependent phosphatidate phosphatase catalyzes the conversion of phosphatidic acid into diacylglycerol. Last, the enzyme diacylglycerol O-acyltransferase synthesizes triacylglycerol from diacylglycerol and a fatty acyl-CoA.

## Reactions and transport
1. NADH + Dihydroxyacetone phosphate + Hydrogen Ion => NAD + Glycerol 3-phosphate; catalysed by Glycerol-3-phosphate dehydrogenase [NAD(+)], cytoplasmic (GPD1)
2. Eicosanoyl-CoA + Glycerol 3-phosphate => Coenzyme A + LPA(20:0/0:0); catalysed by Glycerol-3-phosphate acyltransferase 1, mitochondrial (GPAM)
3. Nervonoyl-CoA + LPA(20:0/0:0) => Coenzyme A + PA(20:0/24:1(15Z)); catalysed by 1-acyl-sn-glycerol-3-phosphate acyltransferase alpha (AGPAT1)
4. Water + PA(20:0/24:1(15Z)) => DG(20:0/24:1(15Z)/0:0) + Phosphate; catalysed by Phosphatidate phosphatase LPIN1 (LPIN1)
5. Docosadienoyl-CoA + DG(20:0/24:1(15Z)/0:0) => Coenzyme A + TG(20:0/24:1(15Z)/22:2(13Z,16Z)); catalysed by Diacylglycerol O-acyltransferase 1 (DGAT1)

## Linked pathways
Glycolysis via Dihydroxyacetone phosphate

## Proteins
Glycerol-3-phosphate acyltransferase 1, mitochondrial (GPAM, Q9HCL2); Glycerol-3-phosphate dehydrogenase [NAD(+)], cytoplasmic (GPD1, P21695); 1-acyl-sn-glycerol-3-phosphate acyltransferase alpha (AGPAT1, Q99943); Diacylglycerol O-acyltransferase 1 (DGAT1, O75907); Phosphatidate phosphatase LPIN1 (LPIN1, Q14693)

## Metabolites
Coenzyme A; DG(20:0/24:1(15Z)/0:0); Dihydroxyacetone phosphate; Docosadienoyl-CoA; Eicosanoyl-CoA; Glycerol 3-phosphate; Hydrogen Ion; LPA(20:0/0:0); NAD; NADH; Nervonoyl-CoA; PA(20:0/24:1(15Z)); Phosphate; TG(20:0/24:1(15Z)/22:2(13Z,16Z)); Water

## References
PMID 18238778, PMID 21873652, PMID 16214399, PMID 8944226, PMID 24549054, PMID 7772607, PMID 14702039, PMID 17974005

Pathway: De Novo Triacylglycerol Biosynthesis TG(20:0/24:1(15Z)/22:2(13Z,16Z)) (SMP0019194, PW020069)